Cell Wall/Membrane/Envelope Metabolism in an organism or community that the file does not name
Subsystem of SRR9275515.asm1 (Gibbons-Lab/2021_microbiome_course_data), a genome-scale metabolic model of an organism or community that the file does not name. It holds 3 reactions and 2 genes.
The model file names no subsystems; reactions are grouped by the subsystem or pathway that their identifiers have in BiGG, VMH, KEGG or MetaCyc, so a group may be only a fragment of its pathway.

1. UDP-N-acetylglucosamine diphosphorylase (UAGDP_1)
   N-Acetyl-D-glucosamine 1-phosphate + UTP + H+ → Diphosphate + UDP-N-acetyl-D-glucosamine  (cytosol)
   Genes: k141_12_229

2. UDP-N-acetylglucosamine 1-carboxyvinyltransferase (UAGCVT_1)
   Phosphoenolpyruvate + UDP-N-acetyl-D-glucosamine → Phosphate + UDP-N-acetyl-3-O-(1-carboxyvinyl)-D-glucosamine  (cytosol)
   Genes: k141_28_67

3. UDP-N-acetylglucosamine-N-acetylmuramyl-(pentapeptide)pyrophosphoryl-undecaprenol N-acetylglucosamine transferase (UAGPT2_1)
   Undecaprenyl-diphospho-N-acetylmuramoyl-L-alanyl-gamma-D-glutamyl-L-lysyl-D-alanyl-D-alanine + UDP-N-acetyl-D-glucosamine ⇌ Undecaprenyl-diphospho-N-acetylmuramoyl-(N-acetylglucosamine)-L-alanyl-gamma-D-glutamyl-L-lysyl-D-alanyl-D-alanine + UDP + H+  (cytosol)